SRR9219957.asm1 (Gibbons-Lab/2021_microbiome_course_data): Glyoxylate Metabolism
Organism: an organism or community that the file does not name
4 reactions and 4 genes.
The model file names no subsystems; reactions are grouped by the subsystem or pathway that their identifiers have in BiGG, VMH, KEGG or MetaCyc, so a group may be only a fragment of its pathway.

reaction | equation | compartment | EC | gene rule | PMID
GLXCL: Glyoxalate carboligase | 2 Glyoxylate + H+ -> 2-Hydroxy-3-oxopropanoate + CO2 | cytosol | 4.1.1.47 | k141_34_25 | -
GLYCK: Glycerate kinase | ATP + (R)-Glycerate -> 3-Phospho-D-glycerate + ADP + H+ | cytosol | 2.7.1.31 | k141_58_289 | -
GLYCLTDx: Glycolate dehydrogenase (NAD) | Glyoxylate + H+ + Nicotinamide adenine dinucleotide - reduced -> Glycolate + Nicotinamide adenine dinucleotide | cytosol | 1.1.1.26, 1.1.1.29, 1.1.1.79 | k141_22_153 or k141_57_117 | -
GLYCLTDy: Glycolate dehydrogenase (NADP) | Glyoxylate + H+ + Nicotinamide adenine dinucleotide phosphate - reduced -> Glycolate + Nicotinamide adenine dinucleotide phosphate | cytosol | 1.1.1.79 | k141_22_153 or k141_57_117 | -

Genes: k141_34_25, k141_58_289, k141_22_153, k141_57_117